Lactobacillus crispatus FB077-07 (Tjmoutinho/Lactobacillus): Reactions with no subsystem (part 1 of 2)
Organism: Lactobacillus crispatus
274 reactions and 189 genes.

1. N-Acyl-L-aspartate amidohydrolase (rxn00390_c), EC 3.5.1.15
   H2O + N-Acyl-L-aspartate ⇌ L-Aspartate + Carboxylic acid  (cytosol)
   Genes: 883092_._3_._peg_._1575

2. aminopeptidase (rxn12637_c), EC 3.4.13.18
   H2O + gly-asp-L ⇌ Glycine + L-Aspartate  (cytosol)
   Genes: 883092_._3_._peg_._1199 or 883092_._3_._peg_._1892

3. Gly-Phe aminopeptidase (rxn12846_c), EC 3.4.11.2
   H2O + Gly-Phe ⇌ Glycine + L-Phenylalanine  (cytosol)
   Genes: 883092_._3_._peg_._1199 or 883092_._3_._peg_._1892

4. aminopeptidase (rxn12641_c), EC 3.4.13.18
   H2O + L-alanylglycine ⇌ Glycine + L-Alanine  (cytosol)
   Genes: 883092_._3_._peg_._1199 or 883092_._3_._peg_._1892

5. Gly-Try aminopeptidase (rxn12847_c), EC 3.4.11.2
   H2O + Gly-Tyr ⇌ Glycine + L-Tyrosine  (cytosol)
   Genes: 883092_._3_._peg_._1199 or 883092_._3_._peg_._1892

6. aminopeptidase (rxn12646_c), EC 3.4.13.18
   H2O + Gly-Gln ⇌ Glycine + L-Glutamine  (cytosol)
   Genes: 883092_._3_._peg_._1199 or 883092_._3_._peg_._1892

7. Gly-Cys aminopeptidase (rxn12844_c), EC 3.4.11.2
   H2O + Gly-Cys ⇌ Glycine + L-Cysteine  (cytosol)
   Genes: 883092_._3_._peg_._1199 or 883092_._3_._peg_._1892

8. methionyl aminopeptidase (rxn12634_c)
   H2O + gly-glu-L ⇌ L-Glutamate + Glycine  (cytosol)
   Genes: 883092_._3_._peg_._1199 or 883092_._3_._peg_._1892

9. 10-Formyltetrahydrofolate:L-glutamate ligase (ADP-forming) (rxn01210_c), EC 6.3.2.12, 6.3.2.17
   ATP + L-Glutamate + 10-Formyltetrahydrofolate → ADP + Phosphate + H+ + 10-Formyl-THF-L-glutamate  (cytosol)
   Genes: 883092_._3_._peg_._1019 and 883092_._3_._peg_._1019

10. methionyl aminopeptidase (rxn12640_c)
   H2O + ala-L-glu-L ⇌ L-Glutamate + L-Alanine  (cytosol)
   Genes: 883092_._3_._peg_._1199 or 883092_._3_._peg_._1892

11. 4-Hydroxy-L-glutamate:2-oxoglutarate aminotransferase (rxn02339_c), EC 2.6.1.23
   2-Oxoglutarate + 4-Hydroxy-L-glutamate ⇌ L-Glutamate + 4-Hydroxy-2-oxoglutarate  (cytosol)
   Genes: 883092_._3_._peg_._1070

12. ATP:L-glutamate 1-phosphotransferase (rxn00181_c), EC 2.7.2.13
   ATP + L-Glutamate + H+ ⇌ ADP + L-Glutamyl 1-phosphate  (cytosol)
   Genes: 883092_._3_._peg_._1122

13. GramPositiveBiomass auto biomass (bio1)
   41.2914 ATP + 0.00793966 NAD + 0.00793966 NADP + 0.00793966 CoA + 0.00793966 FAD + 0.00793966 Pyridoxal phosphate + 0.00793966 S-Adenosyl-L-methionine + 0.261005 L-Glutamate + 0.00793966 Heme + 0.00793966 Mn2+ + 0.409331 Glycine + 0.00793966 Zn2+ + 0.267561 L-Alanine + 0.0424026 GTP + 0.323695 L-Lysine + 0.148326 L-Aspartate + 0.00793966 GSH + 0.00793966 Sulfate + 0.193398 L-Arginine + 0.0261242 CTP + 0.261005 L-Glutamine + 0.216753 L-Serine + 0.00793966 TPP + 0.00793966 Cu2+ + 0.113498 L-Methionine + 0.0282247 UTP + 0.00793966 Ca2+ + 0.0544956 L-Tryptophan + 0.176189 L-Phenylalanine + 41.257 H+ + 0.11104 L-Tyrosine + 0.056954 L-Cysteine + 0.00793966 Tetrahydrofolate + 0.00793966 Cl- + 0.34746 L-Leucine + 0.0170132 dATP + 0.00793966 Putrescine + 0.0819482 L-Histidine + 0.161028 L-Proline + 0.148326 L-Asparagine + 0.00793966 Co2+ + 0.307716 L-Valine + 0.186842 L-Threonine + 0.00793966 Calomide + 0.00793966 10-Formyltetrahydrofolate + 0.00793966 K+ + 0.00793966 Riboflavin + 0.00986389 dGTP + 0.00793966 Mg + 0.00793966 Spermidine + 0.270429 L-Isoleucine + 0.00793966 5-Methyltetrahydrofolate + 0.00986389 dCTP + 0.0170132 TTP + 0.00793966 Siroheme + 0.00180606 Bactoprenyl diphosphate + 0.00793966 Fe2+ + 0.00793966 fe3 + 0.00180606 tcam + 0.00793966 ACP + 0.00793966 2-Demethylmenaquinone 8 + 0.00793966 Menaquinone 8 + 0.00858713 phosphatidylethanolamine dioctadecanoyl + 0.00858713 Phosphatidylglycerol dioctadecanoyl + 0.00793966 Ubiquinone-8 + 0.00180606 Peptidoglycan polymer (n subunits) + 0.00180606 glycerol teichoic acid (n=45), linked, unsubstituted + 0.00180606 glycerol teichoic acid (n=45), linked, D-ala substituted + 0.00180606 glycerol teichoic acid (n=45), linked, glucose substituted + 0.00858713 Diisoheptadecanoylphosphatidylethanolamine + 0.00858713 Dianteisoheptadecanoylphosphatidylethanolamine + 0.00858713 Diisoheptadecanoylphosphatidylglycerol + 0.00858713 Dianteisoheptadecanoylphosphatidylglycerol + 0.00180606 Stearoyllipoteichoic acid (n=24), linked, unsubstituted + 0.00180606 Isoheptadecanoyllipoteichoic acid (n=24), linked, unsubstituted + 0.00180606 Anteisoheptadecanoyllipoteichoic acid (n=24), linked, unsubstituted + 0.00180606 Stearoyllipoteichoic acid (n=24), linked, glucose substituted + 0.00180606 Isoheptadecanoyllipoteichoic acid (n=24), linked, glucose substituted + 0.00180606 Anteisoheptadecanoyllipoteichoic acid (n=24), linked, glucose substituted + 0.00180606 Stearoyllipoteichoic acid (n=24), linked, N-acetyl-D-glucosamine + 0.00180606 Isoheptadecanoyllipoteichoic acid (n=24), linked, N-acetyl-D-glucosamine + 0.00180606 Anteisoheptadecanoyllipoteichoic acid (n=24), linked, N-acetyl-D-glucosamine + 0.00180606 Stearoyllipoteichoic acid (n=24), linked, D-alanine substituted + 0.00180606 Isoheptadecanoyllipoteichoic acid (n=24), linked, D-alanine substituted + 0.00180606 Anteisoheptadecanoyllipoteichoic acid (n=24), linked, D-alanine substituted + 0.00858713 Stearoylcardiolipin (B. subtilis) + 0.00858713 Isoheptadecanoylcardiolipin (B. subtilis) + 0.00858713 Anteisoheptadecanoylcardiolipin (B. subtilis) + Protein biosynthesis + DNA replication + RNA transcription → 45.354 H2O + 41.257 ADP + 41.2491 Phosphate + 0.1849 PPi + 0.00793966 Dimethylbenzimidazole + 0.00793966 Cobinamide + Biomass + 0.00793966 apo-ACP + 0.00722423 Peptidoglycan polymer (n-1 subunits)  (cytosol)

14. Peptidoglycan subunit synthesis (rxn10199_c)
   Undecaprenyl-diphospho-N-acetylmuramoyl--N-acetylglucosamine-L-ala-D-glu-meso-2-6-diaminopimeloyl-D-ala-D-ala + Peptidoglycan polymer (n-1 subunits) ⇌ Bactoprenyl diphosphate + Peptidoglycan polymer (n subunits)  (cytosol)
   Genes: 883092_._3_._peg_._1588 or 883092_._3_._peg_._2415 or 883092_._3_._peg_._2512 or 883092_._3_._peg_._543

15. Teichoic acid (unsubstituted) export (rxn10194_c), EC 3.6.3.40
   Prenol-45n teichoic acid + Peptidoglycan polymer (n-1 subunits) → H+ + Undecaprenylphosphate + glycerol teichoic acid (n=45), linked, unsubstituted  (cytosol)

16. Teichoic acid (glucose substituted) export (rxn10195_c), EC 3.6.3.40
   Prenol-45n teichoic acid-glucose substituted + Peptidoglycan polymer (n-1 subunits) → H+ + Undecaprenylphosphate + glycerol teichoic acid (n=45), linked, glucose substituted  (cytosol)

17. Teichoic acid (D-alanine substituted) export (rxn10196_c), EC 3.6.3.40
   Prenol-45n teichoic acid-alanine substituted + Peptidoglycan polymer (n-1 subunits) → H+ + Undecaprenylphosphate + glycerol teichoic acid (n=45), linked, D-ala substituted  (cytosol)

18. methionyl aminopeptidase (rxn12644_c)
   H2O + ala-L-Thr-L ⇌ L-Alanine + L-Threonine  (cytosol)
   Genes: 883092_._3_._peg_._1199 or 883092_._3_._peg_._1892

19. aminopeptidase (rxn12639_c), EC 3.4.13.18
   H2O + Ala-Gln ⇌ L-Alanine + L-Glutamine  (cytosol)
   Genes: 883092_._3_._peg_._1199 or 883092_._3_._peg_._1892

20. aminopeptidase (rxn12633_c), EC 3.4.13.18
   H2O + ala-L-asp-L ⇌ L-Alanine + L-Aspartate  (cytosol)
   Genes: 883092_._3_._peg_._1199 or 883092_._3_._peg_._1892

21. aminopeptidase (rxn12642_c), EC 3.4.13.18
   H2O + Ala-His ⇌ L-Alanine + L-Histidine  (cytosol)
   Genes: 883092_._3_._peg_._1199 or 883092_._3_._peg_._1892

22. methionyl aminopeptidase (rxn12636_c)
   H2O + H+ + met-L-ala-L ⇌ L-Alanine + L-Methionine  (cytosol)
   Genes: 883092_._3_._peg_._1199 or 883092_._3_._peg_._1892

23. aminopeptidase (rxn12635_c), EC 3.4.13.18
   H2O + Gly-Met ⇌ Glycine + L-Methionine  (cytosol)
   Genes: 883092_._3_._peg_._1199 or 883092_._3_._peg_._1892

24. Gly-Leu aminopeptidase (rxn12845_c), EC 3.4.11.2
   H2O + Gly-Leu ⇌ Glycine + L-Leucine  (cytosol)
   Genes: 883092_._3_._peg_._1199 or 883092_._3_._peg_._1892

25. Glycodeoxycholate amidohydrolase (rxn03094_c), EC 3.5.1.24
   H2O + Glycodeoxycholate ⇌ Glycine + Deoxycholate  (cytosol)
   Genes: 883092_._3_._peg_._1292

26. methionyl aminopeptidase (rxn12645_c)
   H2O + gly-asn-L ⇌ Glycine + L-Asparagine  (cytosol)
   Genes: 883092_._3_._peg_._1199 or 883092_._3_._peg_._1892

27. Taurodeoxycholate amidohydrolase (rxn03095_c), EC 3.5.1.24
   H2O + Taurodeoxycholate ⇌ Taurine + Deoxycholate  (cytosol)
   Genes: 883092_._3_._peg_._1292

28. thiazole phosphate synthesis (rxn09310_c)
   ATP + L-Tyrosine + L-Cysteine + 1-deoxy-D-xylulose5-phosphate → H2O + CO2 + PPi + AMP + L-Alanine + 2 H+ + 4-Methyl-5--2-phosphoethyl-thiazole + 4-Hydroxy-benzylalcohol  (cytosol)
   Genes: 883092_._3_._peg_._991

29. O-Acylcarnitine acylhydrolase (rxn06062_c), EC 3.1.1.28
   H2O + O-Acylcarnitine ⇌ Carboxylic acid + H+ + Carnitine  (cytosol)
   Genes: 883092_._3_._peg_._1169

30. rxn07056 (rxn07056_c), EC 3.5.1.1, 3.5.1.12, 3.5.1.19
   H2O + Amide ⇌ NH3 + Carboxylic acid  (cytosol)
   Genes: 883092_._3_._peg_._912

31. isohexadecanoyl-lipoteichoic acid synthesis (n=24), linked, unsubstituted (rxn10297_c), EC 2.7.8.12
   24 CDPglycerol + Diglucosyl-1,2 diisohexadecanoylglycerol ⇌ 24 CMP + 24 H+ + Isohexadecanoyllipoteichoic acid (n=24), linked, unsubstituted  (cytosol)
   Genes: 883092_._3_._peg_._1296

32. isohexadecanoyl-lipoteichoic acid synthesis (n=24), unlinked, D-alanine substituted (rxn10324_c)
   24 ATP + 24 D-Alanine + Isohexadecanoyllipoteichoic acid (n=24), linked, unsubstituted → 24 PPi + 24 AMP + 48 H+ + Isohexadecanoyllipoteichoic acid (n=24), linked, D-alanine substituted  (cytosol)
   Genes: 883092_._3_._peg_._2027

33. isohexadecanoyl-lipoteichoic acid synthesis (n=24), linked, glucose substituted (rxn10306_c), EC 2.4.1.52
   24 UDP-glucose + Isohexadecanoyllipoteichoic acid (n=24), linked, unsubstituted ⇌ 24 UDP + Isohexadecanoyllipoteichoic acid (n=24), linked, glucose substituted  (cytosol)
   Genes: 883092_._3_._peg_._1301

34. [Acyl-carrier-protein] acetyltransferase (rxn05457_c)
   CoA + Myristoyl-ACP ⇌ Myristoyl-CoA + ACP  (cytosol)
   Genes: 883092_._3_._peg_._2271

35. stearyl-ACP:[acyl-carrier-protein] transferase (rxn05459_c), EC 2.3.1.3
   CoA + H+ + Octodecanoyl-ACP ⇌ strcoa + ACP  (cytosol)
   Genes: 883092_._3_._peg_._2271

36. 13-methyl-tetra-decanoyl-ACP:[acyl-carrier-protein] transferase (rxn05453_c), EC 2.3.1.0
   CoA + 2 H+ + 13-methyl-tetra-decanoyl-ACP ⇌ fa3coa + ACP  (cytosol)
   Genes: 883092_._3_._peg_._2271

37. 2-methylbutanoyl-CoA:[acyl-carrier-protein] transferase (rxn05358_c), EC 2.3.1.0
   2-Methylbutyryl-CoA + ACP ⇌ CoA + H+ + 2-methylbutyryl-ACP  (cytosol)
   Genes: 883092_._3_._peg_._2271

38. 4-methyl-3-oxo-hexanoyl-ACP:malonyl-[acyl-carrier-protein] C-acyltransferase (decarboxylating) (rxn05359_c), EC 2.3.1.0
   Malonyl-acyl-carrierprotein- + 2-methylbutyryl-ACP → CO2 + ACP + 4-methyl-3-oxo-hexanoyl-ACP  (cytosol)
   Genes: (883092_._3_._peg_._2268 or 883092_._3_._peg_._2269) and 883092_._3_._peg_._2273

39. 2-methylpropionyl-CoA:[acyl-carrier-protein] transferase (rxn05408_c), EC 2.3.1.0
   Isobutyryl-CoA + ACP ⇌ CoA + H+ + isobutyryl-ACP  (cytosol)
   Genes: 883092_._3_._peg_._2271

40. 2-methylpropionyl-ACP:malonyl-[acyl-carrier-protein] C-acyltransferase (decarboxylating) (rxn05409_c), EC 2.3.1.0
   Malonyl-acyl-carrierprotein- + isobutyryl-ACP → CO2 + ACP + 4-methyl-3-oxo-pentanoyl-ACP  (cytosol)
   Genes: (883092_._3_._peg_._2268 or 883092_._3_._peg_._2269) and 883092_._3_._peg_._2273

41. 14-methyl-hexa-decanoyl-ACP:[acyl-carrier-protein] transferase (rxn05452_c), EC 2.3.1.0
   CoA + 2 H+ + 14-methyl-hexa-decanoyl-ACP ⇌ fa12coa + ACP  (cytosol)
   Genes: 883092_._3_._peg_._2271

42. anteisoheptadecanoyl-glycerol-3-phosphate O-acyltransferase (rxn10206_c), EC 2.3.1.15
   Glycerol-3-phosphate + fa12coa → CoA + 1-anteisoheptadecanoyl-sn-glycerol 3-phosphate  (cytosol)

43. anteisoheptadecanoyl-1-acylglycerol-3-phosphate O-acyltransferase (rxn10215_c), EC 2.3.1.51
   fa12coa + 1-anteisoheptadecanoyl-sn-glycerol 3-phosphate → CoA + H+ + 1,2-dianteisoheptadecanoyl-sn-glycerol 3-phosphate  (cytosol)

44. anteisoheptadecanoyl-phosphatidate cytidylyltransferase (rxn10221_c), EC 2.7.7.41
   CTP + 1,2-dianteisoheptadecanoyl-sn-glycerol 3-phosphate ⇌ PPi + H+ + CDP-1,2-dianteisoheptadecanoylglycerol  (cytosol)
   Genes: 883092_._3_._peg_._1766

45. anteisoheptadecanoyl-CDPdiacylglycerol:sn-glycerol-3-phosphate 3-phosphatidyltransferase (rxn10260_c), EC 2.7.8.5
   Glycerol-3-phosphate + CDP-1,2-dianteisoheptadecanoylglycerol ⇌ CMP + Dianteisoheptadecanoylphosphatidylglycerophosphate  (cytosol)
   Genes: 883092_._3_._peg_._1159

46. anteisoheptadecanoyl-Phosphatidylglycerophosphate phosphohydrolase (rxn10266_c), EC 3.1.3.27
   H2O + Dianteisoheptadecanoylphosphatidylglycerophosphate → Phosphate + H+ + Dianteisoheptadecanoylphosphatidylglycerol  (cytosol)

47. anteisoheptadecanoyl-cardiolipin synthase (rxn10338_c)
   2 Dianteisoheptadecanoylphosphatidylglycerol → Glycerol + Anteisoheptadecanoylcardiolipin (B. subtilis)  (cytosol)

48. Glycerophosphodiester phosphodiesterase (Glycerophosphoglycerol) (rxn08669_c), EC 3.1.4.46
   H2O + Glycerophosphoglycerol ⇌ H+ + Glycerol-3-phosphate + Glycerol  (cytosol)
   Genes: 883092_._3_._peg_._1320 or 883092_._3_._peg_._29 or 883092_._3_._peg_._389

49. isopentadecanoyl-CDPdiacylglycerol:sn-glycerol-3-phosphate 3-phosphatidyltransferase (rxn10262_c), EC 2.7.8.5
   Glycerol-3-phosphate + CDP-1,2-diisopentadecanoylglycerol ⇌ CMP + Diisopentadecanoylphosphatidylglycerophosphate  (cytosol)
   Genes: 883092_._3_._peg_._1159

50. anteisopentadecanoyl-CDPdiacylglycerol:sn-glycerol-3-phosphate 3-phosphatidyltransferase (rxn10263_c), EC 2.7.8.5
   Glycerol-3-phosphate + CDP-1,2-dianteisopentadecanoylglycerol ⇌ CMP + Dianteisopentadecanoylphosphatidylglycerophosphate  (cytosol)
   Genes: 883092_._3_._peg_._1159

51. Phosphatidylglycerol synthase (n-C16:0) (rxn09111_c), EC 2.7.8.5
   Glycerol-3-phosphate + CDP-1,2-dihexadecanoylglycerol ⇌ CMP + Phosphatidylglycerophosphate dihexadecanoyl  (cytosol)
   Genes: 883092_._3_._peg_._1159

52. Phosphatidylglycerol synthase (n-C18:1) (rxn09114_c), EC 2.7.8.5
   Glycerol-3-phosphate + CDP-1,2-dioctadec-11-enoylglycerol ⇌ CMP + Phosphatidylglycerophosphate dioctadec-11-enoyl  (cytosol)
   Genes: 883092_._3_._peg_._1159

53. isohexadecanoyl-CDPdiacylglycerol:sn-glycerol-3-phosphate 3-phosphatidyltransferase (rxn10264_c), EC 2.7.8.5
   Glycerol-3-phosphate + CDP-1,2-diisohexadecanoylglycerol ⇌ CMP + Diisohexadecanoylphosphatidylglycerophosphate  (cytosol)
   Genes: 883092_._3_._peg_._1159

54. Phosphatidylglycerol synthase (n-C18:0) (rxn09113_c), EC 2.7.8.5
   Glycerol-3-phosphate + CDP-1,2-dioctadecanoylglycerol ⇌ CMP + Phosphatidylglycerophosphate dioctadecanoyl  (cytosol)
   Genes: 883092_._3_._peg_._1159

55. Phosphatidylglycerol synthase (n-C14:1) (rxn09110_c), EC 2.7.8.5
   Glycerol-3-phosphate + CDP-1,2-ditetradec-7-enoylglycerol ⇌ CMP + Phosphatidylglycerophosphate ditetradec-7-enoyl  (cytosol)
   Genes: 883092_._3_._peg_._1159

56. Phosphatidylglycerol synthase (n-C14:0) (rxn09109_c), EC 2.7.8.5
   Glycerol-3-phosphate + CDP-1,2-ditetradecanoylglycerol ⇌ CMP + Phosphatidylglycerophosphate ditetradecanoyl  (cytosol)
   Genes: 883092_._3_._peg_._1159

57. isoheptadecanoyl-CDPdiacylglycerol:sn-glycerol-3-phosphate 3-phosphatidyltransferase (rxn10259_c), EC 2.7.8.5
   Glycerol-3-phosphate + CDP-1,2-diisoheptadecanoylglycerol ⇌ CMP + Diisoheptadecanoylphosphatidylglycerophosphate  (cytosol)
   Genes: 883092_._3_._peg_._1159

58. isoheptadecanoyl-Phosphatidylglycerophosphate phosphohydrolase (rxn10265_c), EC 3.1.3.27
   H2O + Diisoheptadecanoylphosphatidylglycerophosphate → Phosphate + H+ + Diisoheptadecanoylphosphatidylglycerol  (cytosol)

59. isoheptadecanoyl-cardiolipin synthase (rxn10337_c)
   2 Diisoheptadecanoylphosphatidylglycerol → Glycerol + Isoheptadecanoylcardiolipin (B. subtilis)  (cytosol)

60. isotetradecanoyl-CDPdiacylglycerol:sn-glycerol-3-phosphate 3-phosphatidyltransferase (rxn10261_c), EC 2.7.8.5
   Glycerol-3-phosphate + CDP-1,2-diisotetradecanoylglycerol ⇌ CMP + Diisotetradecanoylphosphatidylglycerophosphate  (cytosol)
   Genes: 883092_._3_._peg_._1159

61. Phosphatidylglycerol synthase (n-C12:0) (rxn09108_c), EC 2.7.8.5
   Glycerol-3-phosphate + CDP-1,2-didodecanoylglycerol ⇌ CMP + Phosphatidylglycerophosphate didodecanoyl  (cytosol)
   Genes: 883092_._3_._peg_._1159

62. Phosphatidylglycerol synthase (n-C16:1) (rxn09112_c), EC 2.7.8.5
   Glycerol-3-phosphate + CDP-1,2-dihexadec-9-enoylglycerol ⇌ CMP + Phosphatidylglycerophosphate dihexadec-9-enoyl  (cytosol)
   Genes: 883092_._3_._peg_._1159

63. Lysophospholipase L2 (2-acylglycerophosphotidate, n-C18:0) (rxn08822_c), EC 3.1.1.5
   2 H+ + Glycerol-3-phosphate + ocdca → H2O + 2-octadecanoyl-sn-glycerol 3-phosphate  (cytosol)

64. Phospholipase A1 (phosphatidate, n-C18:0) (periplasm) (rxn09128_c), EC 3.1.1.32
   H+ + ocdca + 2-octadecanoyl-sn-glycerol 3-phosphate → H2O + 1,2-dioctadecanoyl-sn-glycerol 3-phosphate  (cytosol)

65. CDP-diacylglycerol synthetase (n-C18:0) (rxn08311_c), EC 2.7.7.41
   CTP + 1,2-dioctadecanoyl-sn-glycerol 3-phosphate ⇌ PPi + H+ + CDP-1,2-dioctadecanoylglycerol  (cytosol)
   Genes: 883092_._3_._peg_._1766

66. Phosphatidylserine syntase (n-C18:0) (rxn09210_c), EC 2.7.8.8
   L-Serine + CDP-1,2-dioctadecanoylglycerol → CMP + 2 H+ + phosphatidylserine dioctadecanoyl  (cytosol)

67. Phosphatidylserine decarboxylase (n-C18:0) (rxn09202_c), EC 4.1.1.65
   2 H+ + phosphatidylserine dioctadecanoyl → CO2 + phosphatidylethanolamine dioctadecanoyl  (cytosol)

68. Phosphatidate phosphatase (n-C18:0) (rxn09067_c), EC 3.1.3.4
   H2O + 1,2-dioctadecanoyl-sn-glycerol 3-phosphate → Phosphate + H+ + 1,2-Diacyl-sn-glycerol dioctadecanoyl  (cytosol)

69. stearoyl-UDP-glucosyltransferase (monoglucosyl) (rxn10282_c)
   UDP-glucose + 1,2-Diacyl-sn-glycerol dioctadecanoyl → UDP + Monoglucosyl-1,2 distearoylglycerol  (cytosol)

70. stearoyl-UDP-glucosyltransferase (diglucosyl) (rxn10273_c)
   UDP-glucose + Monoglucosyl-1,2 distearoylglycerol → UDP + Diglucosyl-1,2 distearoylglycerol  (cytosol)

71. stearoyl-lipoteichoic acid synthesis (n=24), linked, unsubstituted (rxn10291_c), EC 2.7.8.12
   24 CDPglycerol + Diglucosyl-1,2 distearoylglycerol ⇌ 24 CMP + 24 H+ + Stearoyllipoteichoic acid (n=24), linked, unsubstituted  (cytosol)
   Genes: 883092_._3_._peg_._1296

72. stearoyl-lipoteichoic acid synthesis (n=24), linked, glucose substituted (rxn10300_c), EC 2.4.1.52
   24 UDP-glucose + Stearoyllipoteichoic acid (n=24), linked, unsubstituted ⇌ 24 UDP + Stearoyllipoteichoic acid (n=24), linked, glucose substituted  (cytosol)
   Genes: 883092_._3_._peg_._1301

73. stearoyl-lipoteichoic acid synthesis (n=24), unlinked, D-alanine substituted (rxn10318_c)
   24 ATP + 24 D-Alanine + Stearoyllipoteichoic acid (n=24), linked, unsubstituted → 24 PPi + 24 AMP + 48 H+ + Stearoyllipoteichoic acid (n=24), linked, D-alanine substituted  (cytosol)
   Genes: 883092_._3_._peg_._2027

74. stearoyl-lipoteichoic acid synthesis (n=24), linked, N-acetylglucosamine substituted (rxn10309_c), EC 2.7.8.-
   24 UDP-N-acetylglucosamine + Stearoyllipoteichoic acid (n=24), linked, unsubstituted → 24 UDP + Stearoyllipoteichoic acid (n=24), linked, N-acetyl-D-glucosamine  (cytosol)

75. isoheptadecanoyl-glycerol-3-phosphate O-acyltransferase (rxn10205_c), EC 2.3.1.15
   Glycerol-3-phosphate + fa11coa → CoA + 1-isoheptadecanoyl-sn-glycerol 3-phosphate  (cytosol)

76. isoheptadecanoyl-1-acylglycerol-3-phosphate O-acyltransferase (rxn10214_c), EC 2.3.1.51
   fa11coa + 1-isoheptadecanoyl-sn-glycerol 3-phosphate → CoA + H+ + 1,2-diisoheptadecanoyl-sn-glycerol 3-phosphate  (cytosol)

77. isoheptadecanoyl-phosphatidate cytidylyltransferase (rxn10220_c), EC 2.7.7.41
   CTP + 1,2-diisoheptadecanoyl-sn-glycerol 3-phosphate ⇌ PPi + H+ + CDP-1,2-diisoheptadecanoylglycerol  (cytosol)
   Genes: 883092_._3_._peg_._1766

78. isoheptadecanoyl-CDPdiacylglycerol-serine O-phosphatidyltransferase (rxn10226_c), EC 2.7.8.8
   L-Serine + CDP-1,2-diisoheptadecanoylglycerol → CMP + 2 H+ + Diisoheptadecanoylphosphatidylserine  (cytosol)

79. isoheptadecanoyl-phosphatidylserine decarboxylase (rxn10232_c), EC 4.1.1.65
   2 H+ + Diisoheptadecanoylphosphatidylserine → CO2 + Diisoheptadecanoylphosphatidylethanolamine  (cytosol)

80. isoheptadecanoyl-phosphatidic acid phosphatase (rxn10238_c), EC 3.1.3.4
   H2O + 1,2-diisoheptadecanoyl-sn-glycerol 3-phosphate → Phosphate + H+ + 1,2-Diisoheptadecanoyl-sn-glycerol  (cytosol)

81. isoheptadecanoyl-UDP-glucosyltransferase (monoglucosyl) (rxn10283_c)
   UDP-glucose + 1,2-Diisoheptadecanoyl-sn-glycerol → UDP + Monoglucosyl-1,2 diisoheptadecanoylglycerol  (cytosol)

82. isoheptadecanoyl-UDP-glucosyltransferase (diglucosyl) (rxn10274_c)
   UDP-glucose + Monoglucosyl-1,2 diisoheptadecanoylglycerol → UDP + Diglucosyl-1,2 diisoheptadecanoylglycerol  (cytosol)

83. isoheptadecanoyl-lipoteichoic acid synthesis (n=24), linked, unsubstituted (rxn10292_c), EC 2.7.8.12
   24 CDPglycerol + Diglucosyl-1,2 diisoheptadecanoylglycerol ⇌ 24 CMP + 24 H+ + Isoheptadecanoyllipoteichoic acid (n=24), linked, unsubstituted  (cytosol)
   Genes: 883092_._3_._peg_._1296

84. isoheptadecanoyl-lipoteichoic acid synthesis (n=24), linked, glucose substituted (rxn10301_c), EC 2.4.1.52
   24 UDP-glucose + Isoheptadecanoyllipoteichoic acid (n=24), linked, unsubstituted ⇌ 24 UDP + Isoheptadecanoyllipoteichoic acid (n=24), linked, glucose substituted  (cytosol)
   Genes: 883092_._3_._peg_._1301

85. isoheptadecanoyl-lipoteichoic acid synthesis (n=24), unlinked, D-alanine substituted (rxn10319_c)
   24 ATP + 24 D-Alanine + Isoheptadecanoyllipoteichoic acid (n=24), linked, unsubstituted → 24 PPi + 24 AMP + 48 H+ + Isoheptadecanoyllipoteichoic acid (n=24), linked, D-alanine substituted  (cytosol)
   Genes: 883092_._3_._peg_._2027

86. isoheptadecanoyl-lipoteichoic acid synthesis (n=24), linked, N-acetylglucosamine substituted (rxn10310_c), EC 2.7.8.-
   24 UDP-N-acetylglucosamine + Isoheptadecanoyllipoteichoic acid (n=24), linked, unsubstituted → 24 UDP + Isoheptadecanoyllipoteichoic acid (n=24), linked, N-acetyl-D-glucosamine  (cytosol)

87. anteisoheptadecanoyl-CDPdiacylglycerol-serine O-phosphatidyltransferase (rxn10227_c), EC 2.7.8.8
   L-Serine + CDP-1,2-dianteisoheptadecanoylglycerol → CMP + 2 H+ + Dianteisoheptadecanoylphosphatidylserine  (cytosol)

88. anteisoheptadecanoyl-phosphatidylserine decarboxylase (rxn10233_c), EC 4.1.1.65
   2 H+ + Dianteisoheptadecanoylphosphatidylserine → CO2 + Dianteisoheptadecanoylphosphatidylethanolamine  (cytosol)

89. anteisoheptadecanoyl-phosphatidic acid phosphatase (rxn10239_c), EC 3.1.3.4
   H2O + 1,2-dianteisoheptadecanoyl-sn-glycerol 3-phosphate → Phosphate + H+ + 1,2-Dianteisoheptadecanoyl-sn-glycerol  (cytosol)

90. anteisoheptadecanoyl-UDP-glucosyltransferase (monoglucosyl) (rxn10284_c)
   UDP-glucose + 1,2-Dianteisoheptadecanoyl-sn-glycerol → UDP + Monoglucosyl-1,2 dianteisoheptadecanoylglycerol  (cytosol)

91. anteisoheptadecanoyl-UDP-glucosyltransferase (diglucosyl) (rxn10275_c)
   UDP-glucose + Monoglucosyl-1,2 dianteisoheptadecanoylglycerol → UDP + Diglucosyl-1,2 dianteisoheptadecanoylglycerol  (cytosol)

92. anteisoheptadecanoyl-lipoteichoic acid synthesis (n=24), linked, unsubstituted (rxn10293_c), EC 2.7.8.12
   24 CDPglycerol + Diglucosyl-1,2 dianteisoheptadecanoylglycerol ⇌ 24 CMP + 24 H+ + Anteisoheptadecanoyllipoteichoic acid (n=24), linked, unsubstituted  (cytosol)
   Genes: 883092_._3_._peg_._1296

93. anteisoheptadecanoyl-lipoteichoic acid synthesis (n=24), linked, glucose substituted (rxn10302_c), EC 2.4.1.52
   24 UDP-glucose + Anteisoheptadecanoyllipoteichoic acid (n=24), linked, unsubstituted ⇌ 24 UDP + Anteisoheptadecanoyllipoteichoic acid (n=24), linked, glucose substituted  (cytosol)
   Genes: 883092_._3_._peg_._1301

94. anteisoheptadecanoyl-lipoteichoic acid synthesis (n=24), unlinked, D-alanine substituted (rxn10320_c)
   24 ATP + 24 D-Alanine + Anteisoheptadecanoyllipoteichoic acid (n=24), linked, unsubstituted → 24 PPi + 24 AMP + 48 H+ + Anteisoheptadecanoyllipoteichoic acid (n=24), linked, D-alanine substituted  (cytosol)
   Genes: 883092_._3_._peg_._2027

95. anteisoheptadecanoyl-lipoteichoic acid synthesis (n=24), linked, N-acetylglucosamine substituted (rxn10311_c), EC 2.7.8.-
   24 UDP-N-acetylglucosamine + Anteisoheptadecanoyllipoteichoic acid (n=24), linked, unsubstituted → 24 UDP + Anteisoheptadecanoyllipoteichoic acid (n=24), linked, N-acetyl-D-glucosamine  (cytosol)

96. 12-methyl-tetra-decanoyl-ACP:[acyl-carrier-protein] transferase (rxn05451_c), EC 2.3.1.0
   CoA + 2 H+ + 12-methyl-tetra-decanoyl-ACP ⇌ fa4coa + ACP  (cytosol)
   Genes: 883092_._3_._peg_._2271

97. 12-methyl-tridecanoyl-ACP:[acyl-carrier-protein] transferase (rxn05455_c), EC 2.3.1.0
   CoA + 2 H+ + 12-methyl-tridecanoyl-ACP ⇌ fa1coa + ACP  (cytosol)
   Genes: 883092_._3_._peg_._2271

98. 15-methyl-hexa-decanoyl-ACP:[acyl-carrier-protein] transferase (rxn05454_c), EC 2.3.1.0
   CoA + 2 H+ + 15-methyl-hexa-decanoyl-ACP ⇌ fa11coa + ACP  (cytosol)
   Genes: 883092_._3_._peg_._2271

99. 14-methyl-pentadecanoyl-ACP:[acyl-carrier-protein] transferase (rxn05456_c), EC 2.3.1.0
   CoA + 2 H+ + 14-methyl-pentadecanoyl-ACP ⇌ fa6coa + ACP  (cytosol)
   Genes: 883092_._3_._peg_._2271

100. 3-methylbutanoyl-CoA:[acyl-carrier-protein] transferase (rxn05383_c), EC 2.3.1.0
   Isovaleryl-CoA + ACP ⇌ CoA + H+ + isovaleryl-ACP  (cytosol)
   Genes: 883092_._3_._peg_._2271

101. 3-methylbutanoyl-ACP:malonyl-[acyl-carrier-protein] C-acyltransferase (decarboxylating) (rxn05384_c), EC 2.3.1.0
   Malonyl-acyl-carrierprotein- + isovaleryl-ACP → CO2 + ACP + 5-methyl-3-oxo-hexanoyl-ACP  (cytosol)
   Genes: (883092_._3_._peg_._2268 or 883092_._3_._peg_._2269) and 883092_._3_._peg_._2273

102. 5-methyl-3-oxo-hexanoyl-ACP:NADP+ oxidoreductase (rxn05385_c), EC 1.1.1.0
   NADPH + H+ + 5-methyl-3-oxo-hexanoyl-ACP → NADP + 5-methyl-3-hydroxy-hexanoyl-ACP  (cytosol)

103. 5-methyl-3-hydroxy-hexanoyl-ACP hydro-lyase (rxn05386_c), EC 4.2.1.0
   5-methyl-3-hydroxy-hexanoyl-ACP → H2O + 5-methyl-trans-hex-2-enoyl-ACP  (cytosol)

104. 5-methyl-trans-hex-2-enoyl-ACP:NAD+ oxidoreductase (A-specific) (rxn05439_c), EC 1.3.1.0
   NADH + H+ + 5-methyl-trans-hex-2-enoyl-ACP → NAD + 5-methyl-hexanoyl-ACP  (cytosol)
   Genes: 883092_._3_._peg_._2279

105. 5-methyl-hexanoyl-ACP:malonyl-[acyl-carrier-protein] C-acyltransferase (decarboxylating) (rxn05388_c), EC 2.3.1.0
   Malonyl-acyl-carrierprotein- + 5-methyl-hexanoyl-ACP → CO2 + ACP + 7-methyl-3-oxo-octanoyl-ACP  (cytosol)
   Genes: (883092_._3_._peg_._2268 or 883092_._3_._peg_._2269) and 883092_._3_._peg_._2273

106. 7-methyl-3-oxo-octanoyl-ACP:NADP+ oxidoreductase (rxn05389_c), EC 1.1.1.0
   NADPH + H+ + 7-methyl-3-oxo-octanoyl-ACP → NADP + 7-methyl-3-hydroxy-octanoyl-ACP  (cytosol)

107. 7-methyl-3-hydroxy-octanoyl-ACP hydro-lyase (rxn05390_c), EC 4.2.1.0
   7-methyl-3-hydroxy-octanoyl-ACP → H2O + 7-methyl-trans-oct-2-enoyl-ACP  (cytosol)

108. 7-methyl-trans-oct-2-enoyl-ACP:NAD+ oxidoreductase (A-specific) (rxn05440_c), EC 1.3.1.0
   NADH + H+ + 7-methyl-trans-oct-2-enoyl-ACP → NAD + 7-methyl-octanoyl-ACP  (cytosol)
   Genes: 883092_._3_._peg_._2279

109. 7-methyl-octanoyl-ACP:malonyl-[acyl-carrier-protein] C-acyltransferase (decarboxylating) (rxn05392_c), EC 2.3.1.0
   Malonyl-acyl-carrierprotein- + 7-methyl-octanoyl-ACP → CO2 + ACP + 9-methyl-3-oxo-decanoyl-ACP  (cytosol)
   Genes: (883092_._3_._peg_._2268 or 883092_._3_._peg_._2269) and 883092_._3_._peg_._2273

110. 9-methyl-3-oxo-decanoyl-ACP:NADP+ oxidoreductase (rxn05393_c), EC 1.1.1.0
   NADPH + H+ + 9-methyl-3-oxo-decanoyl-ACP → NADP + 9-methyl-3-hydroxy-decanoyl-ACP  (cytosol)

111. 9-methyl-3-hydroxy-decanoyl-ACP hydro-lyase (rxn05394_c), EC 4.2.1.0
   9-methyl-3-hydroxy-decanoyl-ACP → H2O + 9-methyl-trans-dec-2-enoyl-ACP  (cytosol)

112. 9-methyl-trans-dec-2-enoyl-ACP:NAD+ oxidoreductase (A-specific) (rxn05441_c), EC 1.3.1.0
   NADH + H+ + 9-methyl-trans-dec-2-enoyl-ACP → NAD + 9-methyl-decanoyl-ACP  (cytosol)
   Genes: 883092_._3_._peg_._2279

113. 9-methyl-decanoyl-ACP:malonyl-[acyl-carrier-protein] C-acyltransferase (decarboxylating) (rxn05396_c), EC 2.3.1.0
   Malonyl-acyl-carrierprotein- + 9-methyl-decanoyl-ACP → CO2 + ACP + 11-methyl-3-oxo-dodecanoyl-ACP  (cytosol)
   Genes: (883092_._3_._peg_._2268 or 883092_._3_._peg_._2269) and 883092_._3_._peg_._2273

114. 11-methyl-3-oxo-dodecanoyl-ACP:NADP+ oxidoreductase (rxn05397_c), EC 1.1.1.0
   NADPH + H+ + 11-methyl-3-oxo-dodecanoyl-ACP → NADP + 11-methyl-3-hydroxy-dodecanoyl-ACP  (cytosol)

115. 11-methyl-3-hydroxy-dodecanoyl-ACP hydro-lyase (rxn05398_c), EC 4.2.1.0
   11-methyl-3-hydroxy-dodecanoyl-ACP → H2O + 11-methyl-trans-dodec-2-enoyl-ACP  (cytosol)

116. 11-methyl-trans-dodec-2-enoyl-ACP:NAD+ oxidoreductase (A-specific) (rxn05442_c), EC 1.3.1.0
   NADH + H+ + 11-methyl-trans-dodec-2-enoyl-ACP → NAD + 11-methyl-dodecanoyl-ACP  (cytosol)
   Genes: 883092_._3_._peg_._2279

117. 11-methyl-dodecanoyl-ACP:malonyl-[acyl-carrier-protein] C-acyltransferase (decarboxylating) (rxn05400_c), EC 2.3.1.0
   Malonyl-acyl-carrierprotein- + 11-methyl-dodecanoyl-ACP → CO2 + ACP + 13-methyl-3-oxo-tetra-decanoyl-ACP  (cytosol)
   Genes: (883092_._3_._peg_._2268 or 883092_._3_._peg_._2269) and 883092_._3_._peg_._2273

118. 13-methyl-3-oxo-tetra-decanoyl-ACP:NADP+ oxidoreductase (rxn05401_c), EC 1.1.1.0
   NADPH + H+ + 13-methyl-3-oxo-tetra-decanoyl-ACP → NADP + 13-methyl-3-hydroxy-tetra-decanoyl-ACP  (cytosol)

119. 13-methyl-3-hydroxy-tetra-decanoyl-ACP hydro-lyase (rxn05402_c), EC 4.2.1.0
   13-methyl-3-hydroxy-tetra-decanoyl-ACP → H2O + 13-methyl-trans-tetra-dec-2-enoyl-ACP  (cytosol)

120. 13-methyl-trans-tetra-dec-2-enoyl-ACP:NAD+ oxidoreductase (A-specific) (rxn05443_c), EC 1.3.1.0
   NADH + H+ + 13-methyl-trans-tetra-dec-2-enoyl-ACP → NAD + 13-methyl-tetra-decanoyl-ACP  (cytosol)
   Genes: 883092_._3_._peg_._2279

121. 13-methyl-tetra-decanoyl-ACP:malonyl-[acyl-carrier-protein] C-acyltransferase (decarboxylating) (rxn05404_c), EC 2.3.1.0
   Malonyl-acyl-carrierprotein- + 13-methyl-tetra-decanoyl-ACP → CO2 + ACP + 15-methyl-3-oxo-hexa-decanoyl-ACP  (cytosol)
   Genes: (883092_._3_._peg_._2268 or 883092_._3_._peg_._2269) and 883092_._3_._peg_._2273

122. 15-methyl-3-oxo-hexa-decanoyl-ACP:NADP+ oxidoreductase (rxn05405_c), EC 1.1.1.0
   NADPH + H+ + 15-methyl-3-oxo-hexa-decanoyl-ACP → NADP + 15-methyl-3-hydroxy-hexa-decanoyl-ACP  (cytosol)

123. 15-methyl-3-hydroxy-hexa-decanoyl-ACP hydro-lyase (rxn05406_c), EC 4.2.1.0
   15-methyl-3-hydroxy-hexa-decanoyl-ACP → H2O + 15-methyl-trans-hexa-dec-2-enoyl-ACP  (cytosol)

124. 15-methyl-trans-hexa-dec-2-enoyl-ACP:NAD+ oxidoreductase (A-specific) (rxn05444_c), EC 1.3.1.0
   NADH + H+ + 15-methyl-trans-hexa-dec-2-enoyl-ACP → NAD + 15-methyl-hexa-decanoyl-ACP  (cytosol)
   Genes: 883092_._3_._peg_._2279

125. 4-methyl-3-oxo-hexanoyl-ACP:NADP+ oxidoreductase (rxn05360_c), EC 1.1.1.0
   NADPH + H+ + 4-methyl-3-oxo-hexanoyl-ACP → NADP + 4-methyl-3-hydroxy-hexanoyl-ACP  (cytosol)

126. 4-methyl-3-hydroxy-hexanoyl-ACP hydro-lyase (rxn05361_c), EC 4.2.1.0
   4-methyl-3-hydroxy-hexanoyl-ACP → H2O + 4-methyl-trans-hex-2-enoyl-ACP  (cytosol)

127. 4-methyl-trans-hex-2-enoyl-ACP:NAD+ oxidoreductase (A-specific) (rxn05433_c), EC 1.3.1.0
   NADH + H+ + 4-methyl-trans-hex-2-enoyl-ACP → NAD + 4-methyl-hexanoyl-ACP  (cytosol)
   Genes: 883092_._3_._peg_._2279

128. 4-methyl-hexanoyl-ACP:malonyl-[acyl-carrier-protein] C-acyltransferase (decarboxylating) (rxn05363_c), EC 2.3.1.0
   Malonyl-acyl-carrierprotein- + 4-methyl-hexanoyl-ACP → CO2 + ACP + 6-methyl-3-oxo-octanoyl-ACP  (cytosol)
   Genes: (883092_._3_._peg_._2268 or 883092_._3_._peg_._2269) and 883092_._3_._peg_._2273

129. 6-methyl-3-oxo-octanoyl-ACP:NADP+ oxidoreductase (rxn05364_c), EC 1.1.1.0
   NADPH + H+ + 6-methyl-3-oxo-octanoyl-ACP → NADP + 6-methyl-3-hydroxy-octanoyl-ACP  (cytosol)

130. 6-methyl-3-hydroxy-octanoyl-ACP hydro-lyase (rxn05365_c), EC 4.2.1.0
   6-methyl-3-hydroxy-octanoyl-ACP → H2O + 6-methyl-trans-oct-2-enoyl-ACP  (cytosol)

131. 6-methyl-trans-oct-2-enoyl-ACP:NAD+ oxidoreductase (A-specific) (rxn05434_c), EC 1.3.1.0
   NADH + H+ + 6-methyl-trans-oct-2-enoyl-ACP → NAD + 6-methyl-octanoyl-ACP  (cytosol)
   Genes: 883092_._3_._peg_._2279

132. 6-methyl-octanoyl-ACP:malonyl-[acyl-carrier-protein] C-acyltransferase (decarboxylating) (rxn05367_c), EC 2.3.1.0
   Malonyl-acyl-carrierprotein- + 6-methyl-octanoyl-ACP → CO2 + ACP + 8-methyl-3-oxo-decanoyl-ACP  (cytosol)
   Genes: (883092_._3_._peg_._2268 or 883092_._3_._peg_._2269) and 883092_._3_._peg_._2273

133. 8-methyl-3-oxo-decanoyl-ACP:NADP+ oxidoreductase (rxn05368_c), EC 1.1.1.0
   NADPH + H+ + 8-methyl-3-oxo-decanoyl-ACP → NADP + 8-methyl-3-hydroxy-decanoyl-ACP  (cytosol)

134. 8-methyl-3-hydroxy-decanoyl-ACP hydro-lyase (rxn05369_c), EC 4.2.1.0
   8-methyl-3-hydroxy-decanoyl-ACP → H2O + 8-methyl-trans-dec-2-enoyl-ACP  (cytosol)